Methylglyoxal Metabolism in an organism or community that the file does not name
Subsystem of EhellemATCC50504 (maureencarey/paradigm), a genome-scale metabolic model of an organism or community that the file does not name. It holds 4 reactions and 2 genes.
The model file names no subsystems; reactions are grouped by the subsystem or pathway that their identifiers have in BiGG, VMH, KEGG or MetaCyc, so a group may be only a fragment of its pathway.

1. L-Lactaldehyde:NADP+ 1-oxidoreductase (LALDO3), EC 1.2.1.49, 1.1.1.283
   H+ + Methylglyoxal + NADPH → L-Lactaldehyde + NADP+  (cytosol)
   Genes: EHEL_010850-t26_1-p1

2. Aldose reductase (methylglyoxal) (ALR2), EC 1.1.1.-
   H+ + Methylglyoxal + NADPH → Acetol cytosol + NADP+  (cytosol)
   Genes: EHEL_010850-t26_1-p1

3. Hydroxyacylglutathione hydrolase (GLYOX), EC 3.1.2.6
   H2O + (R)-S-Lactoylglutathione → Reduced glutathione + H+ + D-Lactate  (cytosol)
   Genes: EHEL_020520-t26_1-p1

4. Lactoylglutathione lyase (LGTHL), EC 4.4.1.5
   Reduced glutathione + Methylglyoxal → (R)-S-Lactoylglutathione  (cytosol)

Genes: EHEL_010850-t26_1-p1, EHEL_020520-t26_1-p1